Fructose and mannose metabolism in Mameliella alba CGMCC 1 7290
Subsystem of EMBL GEMs Mameliella alba CGMCC 1 7290, a genome-scale metabolic model of Mameliella alba CGMCC 1 7290. It holds 4 reactions and 3 genes.
The model file names no subsystems; reactions are grouped by the subsystem or pathway that their identifiers have in BiGG, VMH, KEGG or MetaCyc, so a group may be only a fragment of its pathway.

1. D Fructose 1 phosphate D glyceraldehyde 3 phosphate lyase, EC 4.1.2.13
   D-Fructose 1-phosphate <=> Dihydroxyacetone phosphate + D-Glyceraldehyde  (cytosol)
   Genes: WP_074622153.1

2. Mannose 1 phosphate guanylyltransferase, EC 2.7.7.13
   GTP + H+ + D-Mannose 1-phosphate => GDP-D-mannose + Diphosphate  (cytosol)
   Genes: WP_074622559.1

3. L-rhamnose transport via proton symport
   H+ [extracellular space] + L-Rhamnose [extracellular space] => H+ [cytosol] + L-Rhamnose [cytosol]

4. D sorbitol dehydrogenase  D fructose producing, EC 1.1.1.15
   NAD+ + D-Sorbitol => D-Fructose + H+ + NADH  (cytosol)
   Genes: WP_074621238.1